AGORA2 Escherichia coli KTE101: Glycolysis/gluconeogenesis
Organism: Escherichia coli KTE101
38 reactions and 69 genes.

1. 6-phospho-beta-glucosidase (6PHBG), EC 3.2.1.86
   Water + Salicin 6-phosphate -> 2-(Hydroxymethyl)phenol + D-Glucose 6-phosphate  (cytosol)
   Genes: WP_000012618.1 or WP_000643210.1 or A1WM_RS14310 or WP_001307385.1 or A1WM_RS10140 or WP_001594409.1 or WP_001594157.1 or A1WM_RS21160

2. alpha-D-Glucose 6-phosphate ketol-isomerase (G6PI), EC 5.3.1.9
   D-Glucose 6-phosphate <-> beta-D-glucose 6-phosphate  (cytosol)
   Genes: A1WM_RS08605 or WP_000790009.1

3. beta-D-Glucose 6-phosphate ketol-isomerase (G6PI3), EC 5.3.1.9
   beta-D-glucose 6-phosphate <-> D-Fructose 6-phosphate  (cytosol)
   Genes: A1WM_RS08605 or WP_000790009.1

4. Phosphofructokinase (PFK), EC 2.7.1.11
   ATP + D-Fructose 6-phosphate -> ADP + D-Fructose 1,6-bisphosphate + proton  (cytosol)
   Genes: 1182700.3.2864_22.peg or 1182700.3.520_23.peg

5. Fructose-Bisphosphate Aldolase (FBA), EC 4.1.2.13
   D-Fructose 1,6-bisphosphate <-> Dihydroxyacetone phosphate + Glyceraldehyde 3-phosphate  (cytosol)
   Genes: 1182700.3.1799_5.peg or 1182700.3.919_4.peg

6. Triose-Phosphate Isomerase (TPI), EC 5.3.1.1
   Dihydroxyacetone phosphate <-> Glyceraldehyde 3-phosphate  (cytosol)
   Genes: 1182700.3.2868_45.peg

7. Glyceraldehyde-3-Phosphate Dehydrogenase (GAPD), EC 1.2.1.12, 1.2.1.59
   Glyceraldehyde 3-phosphate + Nicotinamide adenine dinucleotide + hydrogenphosphate <-> 3-Phospho-D-glyceroyl phosphate + proton + Nicotinamide adenine dinucleotide - reduced  (cytosol)
   Genes: 1182700.3.201_11.peg

8. Acylphosphatase (ACYP), EC 3.6.1.7
   3-Phospho-D-glyceroyl phosphate + Water -> 3-Phospho-D-glycerate + proton + hydrogenphosphate  (cytosol)
   Genes: A1WM_RS02230

9. Phosphoglycerate Kinase (PGK), EC 2.7.2.3
   3-Phospho-D-glycerate + ATP <-> 3-Phospho-D-glyceroyl phosphate + ADP  (cytosol)
   Genes: 1182700.3.1800_30.peg

10. Diphosphoglyceromutase (DPGM), EC 5.4.2.4
   3-Phospho-D-glyceroyl phosphate <-> 2,3-bisphosphonato-D-glycerate(5-) + proton  (cytosol)
   Genes: A1WM_RS18620

11. Phosphoglycerate Mutase (PGM), EC 5.4.2.1, 5.4.2.11, 5.4.2.12
   D-Glycerate 2-phosphate <-> 3-Phospho-D-glycerate  (cytosol)
   Genes: 1182700.3.3379_33.peg or 1182700.3.4132_33.peg

12. Fructose-Bisphosphatase (FBP), EC 3.1.3.11
   D-Fructose 1,6-bisphosphate + Water -> D-Fructose 6-phosphate + hydrogenphosphate  (cytosol)
   Genes: 1182700.3.1809_10.peg or 1182700.3.2874_10.peg or 1182700.3.3194_8.peg

13. Glucose-6-Phosphate Isomerase (PGI), EC 5.3.1.9
   D-Glucose 6-phosphate <-> D-Fructose 6-phosphate  (cytosol)
   Genes: 1182700.3.2976_27.peg

14. phosphoglucomutase (PGMT2), EC 5.4.2.2
   beta D-Glucose 1-phosphate <-> beta-D-glucose 6-phosphate  (cytosol)
   Genes: (A1WM_RS22275 or WP_000775787.1) or (A1WM_RS22275 or WP_000775787.1)

15. Phosphoglucomutase (PGMT), EC 5.4.2.2, 5.4.2.5, 5.4.2.8
   D-Glucose 1-phosphate <-> D-Glucose 6-phosphate  (cytosol)
   Genes: (WP_001358545.1 or A1WM_RS03590) or (A1WM_RS22275 or WP_000775787.1)

16. Salicin 6 phosphate glucohydrolase (6PHBG2), EC 3.2.1.86
   Water + Salicin 6-phosphate -> 2-(Hydroxymethyl)phenol + beta-D-glucose 6-phosphate  (cytosol)
   Genes: A1WM_RS15235 or (WP_001594157.1 or A1WM_RS21160 or WP_001594409.1 or WP_001307385.1 or A1WM_RS10140 or A1WM_RS14310 or WP_000643210.1 or WP_000012618.1) or (WP_000012618.1 or WP_000643210.1 or A1WM_RS10140 or WP_001307385.1 or A1WM_RS14310 or WP_001594409.1 or A1WM_RS21160 or WP_001594157.1)

17. Arbutin 6-phosphate glucohydrolase (AB6PGH), EC 3.2.1.86
   Arbutin 6-phosphate + Water -> D-Glucose 6-phosphate + Hydroquinone  (cytosol)
   Genes: WP_000012618.1 or WP_000643210.1 or A1WM_RS10140 or WP_001307385.1 or A1WM_RS14310 or A1WM_RS21160 or WP_001594157.1 or WP_001594409.1

18. Arbutin 6-phosphate glucohydrolase (AB6PGH2), EC 3.2.1.86
   Arbutin 6-phosphate + Water -> beta-D-glucose 6-phosphate + Hydroquinone  (cytosol)
   Genes: A1WM_RS15235 or (WP_000643210.1 or WP_000012618.1 or WP_001594409.1 or WP_001594157.1 or A1WM_RS21160 or A1WM_RS14310 or WP_001307385.1 or A1WM_RS10140) or (A1WM_RS14310 or WP_001307385.1 or A1WM_RS10140 or WP_001594409.1 or WP_001594157.1 or A1WM_RS21160 or WP_000012618.1 or WP_000643210.1)

19. alpha-D-Hexose 1-phosphate 1,6-phosphomutase (AHPPM)
   alpha-D-Hexose 1-phosphate <-> alpha-D-Hexose 6-phosphate  (cytosol)
   Genes: WP_000775787.1 or A1WM_RS22275

20. alcohol dehydrogenase (ethanol) (ALCD2x), EC 1.1.1.1, 1.1.1.71
   Ethanol + Nicotinamide adenine dinucleotide <-> Acetaldehyde + proton + Nicotinamide adenine dinucleotide - reduced  (cytosol)
   Genes: (A1WM_RS05355 or A1WM_RS07440 or WP_001594701.1 or A1WM_RS22660 or A1WM_RS21490 or WP_000737352.1 or A1WM_RS10895 or A1WM_RS09370 or WP_001345756.1) or (WP_001345756.1 or A1WM_RS22660 or WP_001594701.1 or A1WM_RS09370 or A1WM_RS21490 or A1WM_RS10895 or WP_000737352.1 or A1WM_RS05355 or A1WM_RS07440)

21. Aldehyde Dehydrogenase (Acetaldehyde, NAD) (ALDD2x), EC 1.2.1.3, 1.2.1.5
   Acetaldehyde + Water + Nicotinamide adenine dinucleotide -> Acetate + 2 proton + Nicotinamide adenine dinucleotide - reduced  (cytosol)
   Genes: WP_000183978.1 or WP_000153502.1 or WP_001075711.1 or WP_000115957.1

22. Acetyl Coenzyme A Synthetase (ACS), EC 6.2.1.1
   Acetate + ATP + Coenzyme A -> Acetyl-CoA + AMP + Diphosphate  (cytosol)
   Genes: A1WM_RS08370 or WP_000078239.1

23. pyruvate dehydrogenase (dihydrolipoamide) reversible (PDHbr), EC 2.3.1.12
   S-Acetyldihydrolipoamide + Coenzyme A <-> Acetyl-CoA + dihydrolipoamide  (cytosol)
   Genes: A1WM_RS06245

24. pyruvate dehydrogenase (dihydrolipoamide dehydrogenase) (PDHc), EC 1.8.1.4
   dihydrolipoamide + Nicotinamide adenine dinucleotide -> proton + lipoamide + Nicotinamide adenine dinucleotide - reduced  (cytosol)
   Genes: A1WM_RS06240 or A1WM_RS06240 or A1WM_RS05480

25. aldehyde dehydrogenase D glyceraldehyde NAD (ALDD8x)
   D-Glyceraldehyde + Water + Nicotinamide adenine dinucleotide -> D-glycerate + 2 proton + Nicotinamide adenine dinucleotide - reduced  (cytosol)
   Genes: WP_000183978.1 or WP_000153502.1 or WP_001075711.1 or WP_000115957.1

26. 6-phospho-beta-glucosidase (BGLA1), EC 3.2.1.86
   6-Phospho-beta-D-glucosyl-(1,4)-D-glucose + Water -> D-Glucose 6-phosphate + D-glucose  (cytosol)
   Genes: (WP_000012618.1 or WP_000643210.1 or A1WM_RS10140 or WP_001307385.1 or A1WM_RS14310 or WP_001594409.1 or A1WM_RS21160 or WP_001594157.1) or (A1WM_RS10140 or WP_001307385.1 or A1WM_RS14310 or WP_001594157.1 or A1WM_RS21160 or WP_001594409.1 or WP_000012618.1 or WP_000643210.1)

27. aldose 1-epimerase (glucose), reversible (GALM1r), EC 5.1.3.3
   beta D-glucose <-> D-glucose  (cytosol)
   Genes: (A1WM_RS09355 or A1WM_RS03315) or A1WM_RS03300

28. Hexokinase (D-Glucose:ATP) (HEX1), EC 2.7.1.1, 2.7.1.2
   ATP + D-glucose -> ADP + D-Glucose 6-phosphate + proton  (cytosol)
   Genes: WP_000170346.1 or A1WM_RS16835

29. Enolase (ENO), EC 4.2.1.11
   D-Glycerate 2-phosphate <-> Water + Phosphoenolpyruvate  (cytosol)
   Genes: 1182700.3.1636_3.peg

30. Pyruvate Kinase (PYK), EC 2.7.1.40
   ADP + proton + Phosphoenolpyruvate -> ATP + Pyruvate  (cytosol)
   Genes: 1182700.3.469_36.peg or 1182700.3.652_36.peg

31. L-Lactate Dehydrogenase (LDH_L), EC 1.1.1.27
   L-lactate + Nicotinamide adenine dinucleotide <-> proton + Nicotinamide adenine dinucleotide - reduced + Pyruvate  (cytosol)
   Genes: A1WM_RS10795 or A1WM_RS10795

32. phosphoenolpyruvate synthase (PPS), EC 2.7.9.2
   ATP + Water + Pyruvate -> AMP + 2 proton + Phosphoenolpyruvate + hydrogenphosphate  (cytosol)
   Genes: WP_000069375.1 or A1WM_RS20380

33. fructose-1-phosphate kinase (FRUK), EC 2.7.1.56
   ATP + D-Fructose 1-phosphate -> ADP + D-Fructose 1,6-bisphosphate + proton  (cytosol)
   Genes: ((WP_000091263.1 or A1WM_RS18055) and unknown gene) or (A1WM_RS03310 or WP_000053415.1)

34. Glucose-1-phosphatase, irreversible (G1PPi)
   D-Glucose 1-phosphate + Water -> D-glucose + hydrogenphosphate  (cytosol)
   Genes: A1WM_RS02060

35. glucose-1-phosphate adenylyltransferase (GLGC), EC 2.7.7.27
   ATP + D-Glucose 1-phosphate + proton -> ADP alpha-D-glucoside(2-) + Diphosphate  (cytosol)
   Genes: unknown gene and (A1WM_RS11710 or WP_000253975.1)

36. ATPD-glucose 6-phosphotransferase (HEXb), EC 2.7.1.1
   ATP + beta D-glucose -> ADP + beta-D-glucose 6-phosphate + proton  (cytosol)
   Genes: WP_000170346.1 or A1WM_RS16835

37. 3-Phospho-D-erythronate hydro-lyase (PEHL)
   3-Phospho-D-erythronate <-> Water + Phosphoenol-4-deoxy-3-tetrulosonate  (cytosol)
   Genes: A1WM_RS17605 or WP_001255609.1

38. Phosphofructokinase (PFK_2), EC 2.7.1.11
   ATP + D-Tagatose 6-phosphate -> ADP + proton + D-Tagatose 1,6-biphosphate  (cytosol)
   Genes: ((A1WM_RS18055 or WP_000091263.1) and unknown gene) or A1WM_RS09175 or (WP_000053415.1 or A1WM_RS03310)

Genes: WP_000012618.1, WP_000643210.1, A1WM_RS14310, WP_001307385.1, A1WM_RS10140, WP_001594409.1, WP_001594157.1, A1WM_RS21160, A1WM_RS15235, A1WM_RS08370, WP_000078239.1, A1WM_RS02230, WP_000775787.1, A1WM_RS22275, A1WM_RS05355, A1WM_RS07440, WP_001594701.1, A1WM_RS22660, A1WM_RS21490, WP_000737352.1, A1WM_RS10895, A1WM_RS09370, WP_001345756.1, WP_000183978.1, WP_000153502.1, WP_001075711.1, WP_000115957.1, A1WM_RS18620, 1182700.3.1636_3.peg, 1182700.3.1799_5.peg, 1182700.3.919_4.peg, 1182700.3.1809_10.peg, 1182700.3.2874_10.peg, 1182700.3.3194_8.peg, WP_000091263.1, A1WM_RS18055, A1WM_RS03310, WP_000053415.1, A1WM_RS02060, A1WM_RS08605, WP_000790009.1, A1WM_RS09355, A1WM_RS03315, A1WM_RS03300, 1182700.3.201_11.peg, A1WM_RS11710, WP_000253975.1, WP_000170346.1, A1WM_RS16835, A1WM_RS10795, A1WM_RS06245, A1WM_RS06240, A1WM_RS05480, A1WM_RS17605, WP_001255609.1, 1182700.3.2864_22.peg, 1182700.3.520_23.peg, A1WM_RS09175, 1182700.3.2976_27.peg, 1182700.3.1800_30.peg, 1182700.3.3379_33.peg, 1182700.3.4132_33.peg, WP_001358545.1, A1WM_RS03590, WP_000069375.1, A1WM_RS20380, 1182700.3.469_36.peg, 1182700.3.652_36.peg, 1182700.3.2868_45.peg